De Novo Triacylglycerol Biosynthesis TG(14:0/20:5(5Z,8Z,11Z,14Z,17Z)/18:1(11Z)) (SMP0016851, PW017726)

Organism: Homo sapiens
Category: Metabolite Pathway / Metabolic

Description:
A triglyceride (TG, triacylglycerol, TAG, or triacylglyceride) is an ester derived from glycerol and three fatty acids. Triglycerides are the main constituents of body fat in humans and other animals, as well as vegetable fat. They are also present in the blood to enable the bidirectional transference of adipose fat and blood glucose from the liver, and are a major component of human skin oils. (Wikipedia) De novo biosynthesis of triglycerides is also known as the phosphatidic acid pathway, and it is mainly associated with the liver and adipose tissue. All membrane-localized enzymes are coloured dark green in the image. First, dihydroxyacetone phosphate (or glycerone phosphate) from glycolysis is used by the cytosolic enzyme glycerol-3-phosphate dehydrogenase [NAD(+)] to synthesize sn-glycerol 3-phosphate. Second, the mitochondrial outer membrane enzyme glycerol-3-phosphate acyltransferase esterifies an acyl-group to the sn-1 position of sn-glycerol 3-phosphate to form 1-acyl-sn-glycerol 3-phosphate (lysophosphatidic acid or LPA). The next three steps are localized to the endoplasmic reticulum membrane. The enzyme 1-acyl-sn-glycerol-3-phosphate acyltransferase converts LPA into phosphatidic acid (1,2-diacyl-sn-glycerol 3-phosphate) by esterifying an acyl-group to the sn-2 position of the glycerol backbone. Next, magnesium-dependent phosphatidate phosphatase catalyzes the conversion of phosphatidic acid into diacylglycerol. Last, the enzyme diacylglycerol O-acyltransferase synthesizes triacylglycerol from diacylglycerol and a fatty acyl-CoA.

Steps:
1. NADH + Dihydroxyacetone phosphate + Hydrogen Ion => NAD + Glycerol 3-phosphate; enzyme: Glycerol-3-phosphate dehydrogenase [NAD(+)], cytoplasmic (GPD1)
2. Tetradecanoyl-CoA + Glycerol 3-phosphate => Coenzyme A + LPA(14:0/0:0); enzyme: Glycerol-3-phosphate acyltransferase 1, mitochondrial (GPAM)
3. Eicosapentaenoyl-CoA + LPA(14:0/0:0) => Coenzyme A + PA(14:0/20:5(5Z,8Z,11Z,14Z,17Z)); enzyme: 1-acyl-sn-glycerol-3-phosphate acyltransferase alpha (AGPAT1)
4. Water + PA(14:0/20:5(5Z,8Z,11Z,14Z,17Z)) => DG(14:0/20:5(5Z,8Z,11Z,14Z,17Z)/0:0) + Phosphate; enzyme: Phosphatidate phosphatase LPIN1 (LPIN1)
5. DG(14:0/20:5(5Z,8Z,11Z,14Z,17Z)/0:0) + cis-Vaccenoyl-CoA => Coenzyme A + TG(14:0/20:5(5Z,8Z,11Z,14Z,17Z)/18:1(11Z)); enzyme: Diacylglycerol O-acyltransferase 1 (DGAT1)

Linked pathways:
Glycolysis via Dihydroxyacetone phosphate

Proteins:
Glycerol-3-phosphate acyltransferase 1, mitochondrial (GPAM, Q9HCL2); Glycerol-3-phosphate dehydrogenase [NAD(+)], cytoplasmic (GPD1, P21695); 1-acyl-sn-glycerol-3-phosphate acyltransferase alpha (AGPAT1, Q99943); Diacylglycerol O-acyltransferase 1 (DGAT1, O75907); Phosphatidate phosphatase LPIN1 (LPIN1, Q14693)

Metabolites:
Coenzyme A; DG(14:0/20:5(5Z,8Z,11Z,14Z,17Z)/0:0); Dihydroxyacetone phosphate; Eicosapentaenoyl-CoA; Glycerol 3-phosphate; Hydrogen Ion; LPA(14:0/0:0); NAD; NADH; PA(14:0/20:5(5Z,8Z,11Z,14Z,17Z)); Phosphate; TG(14:0/20:5(5Z,8Z,11Z,14Z,17Z)/18:1(11Z)); Tetradecanoyl-CoA; Water; cis-Vaccenoyl-CoA

References:
PMID 18238778, PMID 21873652, PMID 16214399, PMID 8944226, PMID 24549054, PMID 7772607, PMID 14702039, PMID 17974005